A KEGG organism pathway
Organism: Streptomyces sp. SirexAA-E (Prokaryotes > Bacteria > Actinomycetota > Streptomyces)
Derived from the reference map by orthology, which does not show that the pathway is active here.
Only part of this genome's gene assignments is listed here.

## Reactions
1,3,4,6-Tetrachloro-1,4-cyclohexadiene => 2,4,5-Trichloro-2,5-cyclohexadiene-1-ol. 1,3,4,6-Tetrachloro-1,4-cyclohexadiene + H2O <=> 2,4,5-Trichloro-2,5-cyclohexadiene-1-ol + Hydrochloric acid (R05369, EC 3.8.1.5). Catalysed by haloalkane dehalogenase: SACTE_0581.
2,4,5-Trichloro-2,5-cyclohexadiene-1-ol => 2,5-Dichloro-2,5-cyclohexadiene-1,4-diol. 2,4,5-Trichloro-2,5-cyclohexadiene-1-ol + H2O <=> 2,5-Dichloro-2,5-cyclohexadiene-1,4-diol + Hydrochloric acid (R05370, EC 3.8.1.5). Catalysed by haloalkane dehalogenase: SACTE_0581.
2,5-Dichloro-carboxymethylenebut-2-en-4-olide => 2,5-Dichloro-4-oxohex-2-enedioate. 2,5-Dichloro-carboxymethylenebut-2-en-4-olide + H2O <=> 2,5-Dichloro-4-oxohex-2-enedioate (R06835, EC 3.1.1.45). Catalysed by carboxymethylenebutenolidase: SACTE_6487.
Chloroacetic acid => Glycolate. Chloroacetic acid + H2O <=> Glycolate + Hydrochloric acid (R05287, EC 3.8.1.3). Catalysed by haloacetate dehalogenase: SACTE_0567, SACTE_5620.
cis-2-Chloro-4-carboxymethylenebut-2-en-1,4-olide => 2-Chloromaleylacetate. cis-2-Chloro-4-carboxymethylenebut-2-en-1,4-olide + H2O <=> 2-Chloromaleylacetate (R05511, EC 3.1.1.45). Catalysed by carboxymethylenebutenolidase: SACTE_6487.
trans-4-Carboxymethylenebut-2-en-4-olide => 2-Maleylacetate. trans-4-Carboxymethylenebut-2-en-4-olide + H2O <=> 2-Maleylacetate (R06838, EC 3.1.1.45). Catalysed by carboxymethylenebutenolidase: SACTE_6487.
cis-4-Carboxymethylenebut-2-en-4-olide => 2-Maleylacetate. cis-4-Carboxymethylenebut-2-en-4-olide + H2O <=> 2-Maleylacetate (R03893, EC 3.1.1.45). Catalysed by carboxymethylenebutenolidase: SACTE_6487.
Protoanemonin => cis-Acetylacrylate. Protoanemonin + H2O <=> cis-Acetylacrylate (R05510, EC 3.1.1.45). Catalysed by carboxymethylenebutenolidase: SACTE_6487.
beta-1,2,3,4,5,6-Hexachlorocyclohexane => beta-2,3,4,5,6-Pentachlorocyclohexanol. beta-1,2,3,4,5,6-Hexachlorocyclohexane + H2O <=> beta-2,3,4,5,6-Pentachlorocyclohexanol + Hydrochloric acid (R07669, EC 3.8.1.5). Catalysed by haloalkane dehalogenase: SACTE_0581.
beta-2,3,4,5,6-Pentachlorocyclohexanol => beta-2,3,5,6-Tetrachloro-1,4-cyclohexanediol. beta-2,3,4,5,6-Pentachlorocyclohexanol + H2O <=> beta-2,3,5,6-Tetrachloro-1,4-cyclohexanediol + Hydrochloric acid (R07670, EC 3.8.1.5). Catalysed by haloalkane dehalogenase: SACTE_0581.
2,3,5-Trichlorodienelactone => 2,3,5-Trichloromaleylacetate. 2,3,5-Trichlorodienelactone + H2O <=> 2,3,5-Trichloromaleylacetate (R09136, EC 3.1.1.45). Catalysed by carboxymethylenebutenolidase: SACTE_6487.

Name of this pathway: Chlorocyclohexane and chlorobenzene degradation - Streptomyces sp. SirexAA-E
KEGG pathway ssx00361
Class: Metabolism > Xenobiotics biodegradation and metabolism
